GCF_964084875.1_Leuconostoc_carnosum_A1b-VegA_protein_gapfilled_noO2_appliedMedium (Shinzen31/models_gapfilled): Galactose metabolism
Organism: an organism or community that the file does not name
4 reactions and 4 genes.
The model file names no subsystems; reactions are grouped by the subsystem or pathway that their identifiers have in BiGG, VMH, KEGG or MetaCyc, so a group may be only a fragment of its pathway.

1. sucrose glucohydrolase (rxn00575_c0), EC 3.2.1.10, 3.2.1.20, 3.2.1.48
   Sucrose + H2O => D-Fructose + D-Glucose  (cytosol)
   Genes: WP_367370739.1

2. N-Acetyl-D-galactosamine 6-phosphate amidohydrolase (rxn03504_c0), EC 3.5.1.25
   N-Acetyl-D-galactosamine 6-phosphate + H2O <=> D-Galactosamine 6-phosphate + Acetate  (cytosol)
   Genes: WP_014973878.1

3. UDPglucose 4-epimerase (rxn00214_c0), EC 5.1.3.2
   UDP-glucose <=> UDP-galactose  (cytosol)
   Genes: WP_014973770.1

4. UDP-D-galactopyranose furanomutase (rxn00358_c0), EC 5.4.99.9
   UDP-galactose <=> UDP-D-galacto-1,4-furanose  (cytosol)
   Genes: WP_367370728.1

Genes: WP_367370739.1, WP_014973878.1, WP_014973770.1, WP_367370728.1